One subsystem of AGORA2 Escherichia coli 101 1, a genome-scale metabolic model of Escherichia coli 101 1, version 2.01: 23 reactions and 32 genes.

- Maltose + maltotriose => D-glucose + Maltotetraose in the cytosol. Amylomaltase (maltotriose) (EC 2.4.1.25), encoded by EC1011_RS01935.
- H2O + alpha-Methyl-D-glucoside <=> D-glucose + methanol in the cytosol. beta-glucosidase (methyl-alpha-D-glucoside) (EC 3.2.1.21), encoded by WP_000871512.1.
- H2O + beta-Methylglucoside <=> D-glucose + methanol in the cytosol. beta-glucosidase (EC 3.2.1.21), encoded by WP_000871512.1.
- 2 Sucrose <=> 1F-beta-D-Fructosylsucrose + D-glucose in the cytosol. Sucrose:sucrose 1F-beta-D-fructosyltransferase, encoded by EC1011_RS16980 or WP_001297200.1.
- Maltose + Maltotetraose => D-glucose + maltopentaose in the cytosol. Amylomaltase (maltotetraose) (EC 2.4.1.25), encoded by EC1011_RS01935.
- Maltose + maltopentaose => D-glucose + Maltohexaose in the cytosol. Amylomaltase (maltopentaose) (EC 2.4.1.25), encoded by EC1011_RS01935.
- Maltose + Maltohexaose => D-glucose + maltoheptaose in the cytosol. Amylomaltase (maltohexaose) (EC 2.4.1.25), encoded by EC1011_RS01935.
- maltoheptaose + phosphate <=> D-Glucose 1-phosphate + Maltohexaose in the cytosol. Maltodextrin phosphorylase (maltoheptaose) (EC 2.4.1.1), encoded by EC1011_RS01930.
- 3-Phospho-D-glyceroyl phosphate + D-Glucose 1-phosphate <=> 3-Phospho-D-glycerate + Alpha-D-Glucose 1,6-bisphosphate in the cytosol. 3 phospho D glyceroyl phosphate alpha D glucose 1 phosphate 6 phosphotransferase, encoded by EC1011_RS14740.
- maltopentaose + phosphate <=> D-Glucose 1-phosphate + Maltotetraose in the cytosol. Maltodextrin phosphorylase (maltopentaose) (EC 2.4.1.1), encoded by EC1011_RS01930.
- Maltohexaose + phosphate <=> D-Glucose 1-phosphate + maltopentaose in the cytosol. Maltodextrin phosphorylase (maltohexaose) (EC 2.4.1.1), encoded by EC1011_RS01930.
- cellobiose + H2O => 2 D-glucose in the cytosol. 1,4-beta-D-Glucan glucohydrolase (EC 3.2.1.21), encoded by WP_000871512.1.
- ATP + cellobiose => 6-Phospho-beta-D-glucosyl-(1,4)-D-glucose + ADP + H+ in the cytosol. beta-glucoside kinase, cellobiose kinase, encoded by EC1011_RS22070 or WP_001116560.1.
- ADP alpha-D-glucoside(2-) => ADP + Glycogen + H+ in the cytosol. glycogen synthase (ADPGlc) (EC 2.4.1.21), encoded by EC1011_RS01860.
- Glycogen + phosphate => D-Glucose 1-phosphate in the cytosol. glycogen phosphorylase, encoded by EC1011_RS01930 or (WP_000081903.1 or EC1011_RS01865 or WP_000993449.1).
- H2O + Maltose => 2 D-glucose in the cytosol. Alpha-Glucosidase (EC 3.2.1.20), encoded by (WP_024166419.1 or WP_000695486.1 or EC1011_RS00595 or WP_001220217.1) or EC1011_RS17685 or (WP_000649011.1 or EC1011_RS19430).
- H2O + Maltose 6-phosphate => D-Glucose 6-phosphate + D-glucose in the cytosol. maltose-6-phosphate hydrolase (EC 3.2.1.122), encoded by EC1011_RS00385.
- D-Glucose 6-phosphate + UDPglucose => H+ + alpha,alpha-Trehalose 6-phosphate + UDP in the cytosol. alpha,alpha-trehalose-phosphate synthase (UDP-forming) (EC 2.4.1.15), encoded by EC1011_RS18440.
- H2O + alpha,alpha-Trehalose 6-phosphate => D-Glucose 6-phosphate + D-glucose in the cytosol. trehalose-6-phosphate hydrolase (EC 3.2.1.93), encoded by EC1011_RS11960.
- H2O + alpha,alpha-Trehalose 6-phosphate => phosphate + Trehalose in the cytosol. trehalose-phosphatase (EC 3.1.3.12), encoded by EC1011_RS18435.
- H2O + Trehalose => 2 D-glucose in the cytosol. Alpha, Alpha-Trehalase (EC 3.2.1.28), encoded by (EC1011_RS07435 or WP_000934218.1 or WP_000841714.1) or EC1011_RS01390 or (WP_000945901.1 or EC1011_RS05530).
- Acetyl-CoA + Maltose <=> Acetyl-maltose + CoA in the cytosol. maltose O-acetyltransferase (EC 2.3.1.79), encoded by EC1011_RS10300 or WP_000102564.1.
- H2O + UDPglucose => D-Glucose 1-phosphate + 2 H+ + UMP in the cytosol. UDPglucose Pyrophosphohydrolase (EC 3.6.1.45, 3.6.1.8, 3.6.1.9), encoded by EC1011_RS10190.

Genes: EC1011_RS01935, WP_000871512.1, EC1011_RS22070, WP_001116560.1, EC1011_RS14740, EC1011_RS01930, WP_000081903.1, EC1011_RS01865, WP_000993449.1, EC1011_RS01860, WP_024166419.1, WP_000695486.1, EC1011_RS00595, WP_001220217.1, EC1011_RS17685, WP_000649011.1, EC1011_RS19430, EC1011_RS00385, EC1011_RS10300, WP_000102564.1, EC1011_RS16980, WP_001297200.1, EC1011_RS11960, EC1011_RS18435, EC1011_RS18440, EC1011_RS07435, WP_000934218.1, WP_000841714.1, EC1011_RS01390, WP_000945901.1, EC1011_RS05530, EC1011_RS10190

Subsystem: Starch and sucrose metabolism